A KEGG organism pathway
Organism: Caulobacter sp. ErkDOM-YI (Prokaryotes > Bacteria > Alphaproteobacteria > Caulobacter)
The steps and any description are KEGG's general ones. This genome's genes are matched to them by orthology.
Only part of this genome's gene assignments is listed here.

## Reactions
  7,8-Dihydroneopterin => 6-(Hydroxymethyl)-7,8-dihydropterin. 7,8-Dihydroneopterin <=> Glycolaldehyde + 6-(Hydroxymethyl)-7,8-dihydropterin (R03504, EC 4.1.2.25). Catalysed by 7,8-dihydroneopterin aldolase/epimerase/oxygenase: folB (ACN2C6_01325).
  GTP => 2,5-Diamino-6-(5-phospho-D-ribosylamino)pyrimidin-4(3H)-one. GTP + 4 H2O <=> Formate + 2,5-Diamino-6-(5-phospho-D-ribosylamino)pyrimidin-4(3H)-one + 2 Orthophosphate (R00425, EC 3.5.4.25). Catalysed by 3,4-dihydroxy 2-butanone 4-phosphate synthase / GTP cyclohydrolase II: ribB (ACN2C6_12945).
  6-Carboxy-5,6,7,8-tetrahydropterin => 7-Carboxy-7-carbaguanine. 6-Carboxy-5,6,7,8-tetrahydropterin <=> 7-Carboxy-7-carbaguanine + Ammonia (R10002, EC 4.3.99.3). Catalysed by 7-carboxy-7-deazaguanine synthase: queE (ACN2C6_01925).
  7-Carboxy-7-carbaguanine => 7-Cyano-7-carbaguanine. 2 ATP + Ammonia + 7-Carboxy-7-carbaguanine <=> 2 AMP + 2 Diphosphate + 7-Cyano-7-carbaguanine (R09978, EC 6.3.4.20). Catalysed by 7-cyano-7-deazaguanine synthase: queC (ACN2C6_01920).
  7-Cyano-7-carbaguanine => 7-Aminomethyl-7-carbaguanine. 7-Aminomethyl-7-carbaguanine + 2 NADP+ <=> 7-Cyano-7-carbaguanine + 2 NADPH + 2 H+ (R07605, EC 1.7.1.13). Catalysed by 7-cyano-7-deazaguanine reductase: queF (ACN2C6_12365).
  GTP => (8S)-3',8-Cyclo-7,8-dihydroguanosine 5'-triphosphate. GTP + S-Adenosyl-L-methionine + Reduced acceptor <=> (8S)-3',8-Cyclo-7,8-dihydroguanosine 5'-triphosphate + 5'-Deoxyadenosine + L-Methionine + Acceptor (R09394, EC 4.1.99.22). Catalysed by GTP 3',8-cyclase: moaA (ACN2C6_18645).
  (8S)-3',8-Cyclo-7,8-dihydroguanosine 5'-triphosphate => Precursor Z. (8S)-3',8-Cyclo-7,8-dihydroguanosine 5'-triphosphate + H2O <=> Precursor Z + Diphosphate (R11372, EC 4.6.1.17). Catalysed by cyclic pyranopterin monophosphate synthase: moaC (ACN2C6_18665).
  Molybdopterin => Adenylated molybdopterin. ATP + Molybdopterin <=> Diphosphate + Adenylated molybdopterin (R09726, EC 2.7.7.75). Catalysed by molybdopterin adenylyltransferase: moaB (ACN2C6_18660).
  7,8-Dihydroneopterin => 7,8-Dihydroxanthopterin. 7,8-Dihydroneopterin + Oxygen <=> 7,8-Dihydroxanthopterin + Formate + Glycolaldehyde (R11037, EC 1.13.11.81). Catalysed by 7,8-dihydroneopterin aldolase/epimerase/oxygenase: folB.
  7,8-Dihydroneopterin <=> 7,8-Dihydromonapterin (R11073, EC 5.1.99.8). Catalysed by 7,8-dihydroneopterin aldolase/epimerase/oxygenase: folB.
  Chorismate => 4-Amino-4-deoxychorismate. Chorismate + L-Glutamine <=> 4-Amino-4-deoxychorismate + L-Glutamate (R01716, EC 2.6.1.85). Catalysed by para-aminobenzoate synthetase component I: pabB (ACN2C6_02325).

Name of this pathway: Folate biosynthesis - Caulobacter sp. ErkDOM-YI
KEGG pathway caue00790
Class: Metabolism > Metabolism of cofactors and vitamins

## Modules complete in this genome
  PreQ1 biosynthesis, GTP => 7-Aminomethyl-7-deazaguanine (M00988)
